Pathway: Metabolic pathways - Candidatus Nitrospira inopinata (part 1 of 6)
KEGG pathway nio01100
Organism: Candidatus Nitrospira inopinata (Prokaryotes > Bacteria > Nitrospirota > Nitrospira)
Genes are placed on KEGG's reference pathway by orthology. The organism may not use every step.
Class: Pathway map

[Fatty acid biosynthesis, elongation (module M00083, complete in this genome)]
1) Acetyl-[acyl-carrier protein] + Malonyl-[acyl-carrier protein] <=> Acetoacetyl-[acp]. Acetyl-[acyl-carrier protein] + Malonyl-[acyl-carrier protein] <=> Acetoacetyl-[acp] + CO2 + Acyl-carrier protein (R04355, EC 2.3.1.179, 2.3.1.41). Catalysed by 3-oxoacyl-[acyl-carrier-protein] synthase I: NITINOP_0204; 3-oxoacyl-[acyl-carrier-protein] synthase II: fabF (NITINOP_0256), fabF (NITINOP_2566).
2) Acetoacetyl-[acp] <=> (3R)-3-Hydroxybutanoyl-[acyl-carrier protein]. (3R)-3-Hydroxybutanoyl-[acyl-carrier protein] + NADP+ <=> Acetoacetyl-[acp] + NADPH + H+ (R04533, EC 1.1.1.100). Catalysed by 3-oxoacyl-[acyl-carrier protein] reductase: NITINOP_0161, fabG (NITINOP_0192), fabG (NITINOP_0201), fabG (NITINOP_0258), fabG (NITINOP_2238), fabG (NITINOP_2516).
3) (3R)-3-Hydroxybutanoyl-[acyl-carrier protein] <=> But-2-enoyl-[acyl-carrier protein]. (3R)-3-Hydroxybutanoyl-[acyl-carrier protein] <=> But-2-enoyl-[acyl-carrier protein] + H2O (R04428, EC 4.2.1.59). Catalysed by 3-hydroxyacyl-[acyl-carrier-protein] dehydratase: NITINOP_0208, fabZ (NITINOP_3134).
4) But-2-enoyl-[acyl-carrier protein] <=> Butyryl-[acp]. Butyryl-[acp] + NAD+ <=> But-2-enoyl-[acyl-carrier protein] + NADH + H+ (R04429, EC 1.3.1.9). Catalysed by enoyl-[acyl-carrier protein] reductase I: fabI (NITINOP_0846). Alternatively: Butyryl-[acp] + NADP+ <=> But-2-enoyl-[acyl-carrier protein] + NADPH + H+ (R04430, EC 1.3.1.10). Catalysed by enoyl-[acyl-carrier protein] reductase I: fabI.
5) Butyryl-[acp] + Malonyl-[acyl-carrier protein] <=> 3-Oxohexanoyl-[acp]. Butyryl-[acp] + Malonyl-[acyl-carrier protein] <=> 3-Oxohexanoyl-[acp] + CO2 + Acyl-carrier protein (R04952, EC 2.3.1.179, 2.3.1.41). Catalysed by 3-oxoacyl-[acyl-carrier-protein] synthase I: NITINOP_0204; 3-oxoacyl-[acyl-carrier-protein] synthase II: fabF.
6) 3-Oxohexanoyl-[acp] <=> (3R)-3-Hydroxyhexanoyl-[acyl-carrier protein]. (3R)-3-Hydroxyhexanoyl-[acyl-carrier protein] + NADP+ <=> 3-Oxohexanoyl-[acp] + NADPH + H+ (R04953, EC 1.1.1.100). Catalysed by 3-oxoacyl-[acyl-carrier protein] reductase: NITINOP_0161, fabG.
7) (3R)-3-Hydroxyhexanoyl-[acyl-carrier protein] <=> trans-Hex-2-enoyl-[acp]. (3R)-3-Hydroxyhexanoyl-[acyl-carrier protein] <=> trans-Hex-2-enoyl-[acp] + H2O (R04954, EC 4.2.1.59). Catalysed by 3-hydroxyacyl-[acyl-carrier-protein] dehydratase: NITINOP_0208, fabZ.
8) trans-Hex-2-enoyl-[acp] <=> Hexanoyl-[acp]. Hexanoyl-[acp] + NAD+ <=> trans-Hex-2-enoyl-[acp] + NADH + H+ (R04955, EC 1.3.1.9). Catalysed by enoyl-[acyl-carrier protein] reductase I: fabI. Alternatively: Hexanoyl-[acp] + NADP+ <=> trans-Hex-2-enoyl-[acp] + NADPH + H+ (R04956, EC 1.3.1.10). Catalysed by enoyl-[acyl-carrier protein] reductase I: fabI.
9) Hexanoyl-[acp] + Malonyl-[acyl-carrier protein] <=> 3-Oxooctanoyl-[acp]. Hexanoyl-[acp] + Malonyl-[acyl-carrier protein] <=> 3-Oxooctanoyl-[acp] + CO2 + Acyl-carrier protein (R04957, EC 2.3.1.179, 2.3.1.41). Catalysed by 3-oxoacyl-[acyl-carrier-protein] synthase I: NITINOP_0204; 3-oxoacyl-[acyl-carrier-protein] synthase II: fabF.
10) 3-Oxooctanoyl-[acp] <=> (3R)-3-Hydroxyoctanoyl-[acyl-carrier protein]. (3R)-3-Hydroxyoctanoyl-[acyl-carrier protein] + NADP+ <=> 3-Oxooctanoyl-[acp] + NADPH + H+ (R04536, EC 1.1.1.100). Catalysed by 3-oxoacyl-[acyl-carrier protein] reductase: NITINOP_0161, fabG.
11) (3R)-3-Hydroxyoctanoyl-[acyl-carrier protein] <=> trans-Oct-2-enoyl-[acp]. (3R)-3-Hydroxyoctanoyl-[acyl-carrier protein] <=> trans-Oct-2-enoyl-[acp] + H2O (R04537, EC 4.2.1.59). Catalysed by 3-hydroxyacyl-[acyl-carrier-protein] dehydratase: NITINOP_0208, fabZ.
12) trans-Oct-2-enoyl-[acp] <=> Octanoyl-[acp]. Octanoyl-[acp] + NAD+ <=> trans-Oct-2-enoyl-[acp] + NADH + H+ (R04958, EC 1.3.1.9). Catalysed by enoyl-[acyl-carrier protein] reductase I: fabI. Alternatively: Octanoyl-[acp] + NADP+ <=> trans-Oct-2-enoyl-[acp] + NADPH + H+ (R04959, EC 1.3.1.10). Catalysed by enoyl-[acyl-carrier protein] reductase I: fabI.
13) Octanoyl-[acp] + Malonyl-[acyl-carrier protein] <=> 3-Oxodecanoyl-[acp]. Octanoyl-[acp] + Malonyl-[acyl-carrier protein] <=> 3-Oxodecanoyl-[acp] + CO2 + Acyl-carrier protein (R04960, EC 2.3.1.179, 2.3.1.41). Catalysed by 3-oxoacyl-[acyl-carrier-protein] synthase I: NITINOP_0204; 3-oxoacyl-[acyl-carrier-protein] synthase II: fabF.
14) 3-Oxodecanoyl-[acp] <=> (3R)-3-Hydroxydecanoyl-[acyl-carrier protein]. (3R)-3-Hydroxydecanoyl-[acyl-carrier protein] + NADP+ <=> 3-Oxodecanoyl-[acp] + NADPH (R04534, EC 1.1.1.100). Catalysed by 3-oxoacyl-[acyl-carrier protein] reductase: NITINOP_0161, fabG.
15) (3R)-3-Hydroxydecanoyl-[acyl-carrier protein] <=> trans-Dec-2-enoyl-[acp]. (3R)-3-Hydroxydecanoyl-[acyl-carrier protein] <=> trans-Dec-2-enoyl-[acp] + H2O (R04535, EC 4.2.1.59). Catalysed by 3-hydroxyacyl-[acyl-carrier-protein] dehydratase: NITINOP_0208, fabZ.
16) trans-Dec-2-enoyl-[acp] <=> Decanoyl-[acp]. Decanoyl-[acp] + NAD+ <=> trans-Dec-2-enoyl-[acp] + NADH + H+ (R04961, EC 1.3.1.9). Catalysed by enoyl-[acyl-carrier protein] reductase I: fabI. Alternatively: Decanoyl-[acp] + NADP+ <=> trans-Dec-2-enoyl-[acp] + NADPH + H+ (R04962, EC 1.3.1.10). Catalysed by enoyl-[acyl-carrier protein] reductase I: fabI.
17) Decanoyl-[acp] + Malonyl-[acyl-carrier protein] <=> 3-Oxododecanoyl-[acp]. Decanoyl-[acp] + Malonyl-[acyl-carrier protein] <=> 3-Oxododecanoyl-[acp] + CO2 + Acyl-carrier protein (R04963, EC 2.3.1.179, 2.3.1.41). Catalysed by 3-oxoacyl-[acyl-carrier-protein] synthase I: NITINOP_0204; 3-oxoacyl-[acyl-carrier-protein] synthase II: fabF.
18) 3-Oxododecanoyl-[acp] <=> (3R)-3-Hydroxydodecanoyl-[acyl-carrier protein]. (3R)-3-Hydroxydodecanoyl-[acyl-carrier protein] + NADP+ <=> 3-Oxododecanoyl-[acp] + NADPH + H+ (R04964, EC 1.1.1.100). Catalysed by 3-oxoacyl-[acyl-carrier protein] reductase: NITINOP_0161, fabG.
19) (3R)-3-Hydroxydodecanoyl-[acyl-carrier protein] <=> trans-Dodec-2-enoyl-[acp]. (3R)-3-Hydroxydodecanoyl-[acyl-carrier protein] <=> trans-Dodec-2-enoyl-[acp] + H2O (R04965, EC 4.2.1.59). Catalysed by 3-hydroxyacyl-[acyl-carrier-protein] dehydratase: NITINOP_0208, fabZ.
20) trans-Dodec-2-enoyl-[acp] <=> Dodecanoyl-[acyl-carrier protein]. Dodecanoyl-[acyl-carrier protein] + NAD+ <=> trans-Dodec-2-enoyl-[acp] + NADH + H+ (R04724, EC 1.3.1.9). Catalysed by enoyl-[acyl-carrier protein] reductase I: fabI. Alternatively: Dodecanoyl-[acyl-carrier protein] + NADP+ <=> trans-Dodec-2-enoyl-[acp] + NADPH + H+ (R04725, EC 1.3.1.10). Catalysed by enoyl-[acyl-carrier protein] reductase I: fabI.
21) Dodecanoyl-[acyl-carrier protein] + Malonyl-[acyl-carrier protein] <=> 3-Oxotetradecanoyl-[acp]. Dodecanoyl-[acyl-carrier protein] + Malonyl-[acyl-carrier protein] <=> 3-Oxotetradecanoyl-[acp] + CO2 + Acyl-carrier protein (R04726, EC 2.3.1.179, 2.3.1.41). Catalysed by 3-oxoacyl-[acyl-carrier-protein] synthase I: NITINOP_0204; 3-oxoacyl-[acyl-carrier-protein] synthase II: fabF.
22) 3-Oxotetradecanoyl-[acp] <=> (3R)-3-Hydroxytetradecanoyl-[acyl-carrier protein]. (3R)-3-Hydroxytetradecanoyl-[acyl-carrier protein] + NADP+ <=> 3-Oxotetradecanoyl-[acp] + NADPH + H+ (R04566, EC 1.1.1.100). Catalysed by 3-oxoacyl-[acyl-carrier protein] reductase: NITINOP_0161, fabG.
23) (3R)-3-Hydroxytetradecanoyl-[acyl-carrier protein] <=> trans-Tetradec-2-enoyl-[acp]. (3R)-3-Hydroxytetradecanoyl-[acyl-carrier protein] <=> trans-Tetradec-2-enoyl-[acp] + H2O (R04568, EC 4.2.1.59). Catalysed by 3-hydroxyacyl-[acyl-carrier-protein] dehydratase: NITINOP_0208, fabZ.
24) trans-Tetradec-2-enoyl-[acp] <=> Tetradecanoyl-[acp]. Tetradecanoyl-[acp] + NAD+ <=> trans-Tetradec-2-enoyl-[acp] + NADH + H+ (R04966, EC 1.3.1.9). Catalysed by enoyl-[acyl-carrier protein] reductase I: fabI. Alternatively: Tetradecanoyl-[acp] + NADP+ <=> trans-Tetradec-2-enoyl-[acp] + NADPH + H+ (R04967, EC 1.3.1.10). Catalysed by enoyl-[acyl-carrier protein] reductase I: fabI.
25) Tetradecanoyl-[acp] + Malonyl-[acyl-carrier protein] <=> 3-Oxohexadecanoyl-[acp]. Tetradecanoyl-[acp] + Malonyl-[acyl-carrier protein] <=> 3-Oxohexadecanoyl-[acp] + CO2 + Acyl-carrier protein (R04968, EC 2.3.1.179, 2.3.1.41). Catalysed by 3-oxoacyl-[acyl-carrier-protein] synthase I: NITINOP_0204; 3-oxoacyl-[acyl-carrier-protein] synthase II: fabF.
26) 3-Oxohexadecanoyl-[acp] <=> (3R)-3-Hydroxypalmitoyl-[acyl-carrier protein]. (3R)-3-Hydroxypalmitoyl-[acyl-carrier protein] + NADP+ <=> 3-Oxohexadecanoyl-[acp] + NADPH + H+ (R04543, EC 1.1.1.100). Catalysed by 3-oxoacyl-[acyl-carrier protein] reductase: NITINOP_0161, fabG.
27) (3R)-3-Hydroxypalmitoyl-[acyl-carrier protein] <=> trans-Hexadec-2-enoyl-[acp]. (3R)-3-Hydroxypalmitoyl-[acyl-carrier protein] <=> trans-Hexadec-2-enoyl-[acp] + H2O (R04544, EC 4.2.1.59). Catalysed by 3-hydroxyacyl-[acyl-carrier-protein] dehydratase: NITINOP_0208, fabZ.
28) trans-Hexadec-2-enoyl-[acp] <=> Hexadecanoyl-[acp]. Hexadecanoyl-[acp] + NAD+ <=> trans-Hexadec-2-enoyl-[acp] + NADH + H+ (R04969, EC 1.3.1.9). Catalysed by enoyl-[acyl-carrier protein] reductase I: fabI. Alternatively: Hexadecanoyl-[acp] + NADP+ <=> trans-Hexadec-2-enoyl-[acp] + NADPH + H+ (R04970, EC 1.3.1.10). Catalysed by enoyl-[acyl-carrier protein] reductase I: fabI.

[Pentose phosphate pathway (Pentose phosphate cycle) (module M00004, complete in this genome)]
1) beta-D-Glucose 6-phosphate <=> D-Glucono-1,5-lactone 6-phosphate. beta-D-Glucose 6-phosphate + NADP+ <=> D-Glucono-1,5-lactone 6-phosphate + NADPH + H+ (R02736, EC 1.1.1.363, 1.1.1.49). Catalysed by glucose-6-phosphate 1-dehydrogenase: zwf (NITINOP_0665), zwf (NITINOP_2009). Alternatively: beta-D-Glucose 6-phosphate + NAD+ <=> D-Glucono-1,5-lactone 6-phosphate + NADH + H+ (R10907, EC 1.1.1.363). Catalysed by glucose-6-phosphate 1-dehydrogenase: zwf.
2) D-Glucono-1,5-lactone 6-phosphate <=> 6-Phospho-D-gluconate. D-Glucono-1,5-lactone 6-phosphate + H2O <=> 6-Phospho-D-gluconate (R02035, EC 3.1.1.31). Catalysed by 6-phosphogluconolactonase: pgl (NITINOP_0913).
3) 6-Phospho-D-gluconate <=> D-Ribulose 5-phosphate. 6-Phospho-D-gluconate + NADP+ <=> D-Ribulose 5-phosphate + CO2 + NADPH + H+ (R01528, EC 1.1.1.44). Catalysed by 6-phosphogluconate dehydrogenase: yqeC (NITINOP_2010). Alternatively: 6-Phospho-D-gluconate + NAD+ <=> D-Ribulose 5-phosphate + CO2 + NADH + H+ (R10221, EC 1.1.1.343). Catalysed by 6-phosphogluconate dehydrogenase: yqeC.
4) D-Ribulose 5-phosphate <=> D-Xylulose 5-phosphate (R01529, EC 5.1.3.1). Catalysed by ribulose-phosphate 3-epimerase: rpe (NITINOP_1262).
5) From the product of step 3: D-Ribulose 5-phosphate <=> D-Ribose 5-phosphate. D-Ribose 5-phosphate <=> D-Ribulose 5-phosphate (R01056, EC 5.3.1.6). Catalysed by ribose 5-phosphate isomerase A: rpiA (NITINOP_0915).
6) D-Ribose 5-phosphate + D-Xylulose 5-phosphate <=> Sedoheptulose 7-phosphate + D-Glyceraldehyde 3-phosphate. Sedoheptulose 7-phosphate + D-Glyceraldehyde 3-phosphate <=> D-Ribose 5-phosphate + D-Xylulose 5-phosphate (R01641, EC 2.2.1.1). Catalysed by transketolase: tktA (NITINOP_2171).
7) Sedoheptulose 7-phosphate + D-Glyceraldehyde 3-phosphate <=> D-Erythrose 4-phosphate + D-Fructose 6-phosphate (R08575, EC 2.2.1.2). Catalysed by transaldolase: tal (NITINOP_1240); transaldolase / glucose-6-phosphate isomerase: NITINOP_0912.
8) D-Erythrose 4-phosphate + D-Xylulose 5-phosphate <=> D-Fructose 6-phosphate + D-Glyceraldehyde 3-phosphate. D-Fructose 6-phosphate + D-Glyceraldehyde 3-phosphate <=> D-Erythrose 4-phosphate + D-Xylulose 5-phosphate (R01067, EC 2.2.1.1). Catalysed by transketolase: tktA.
9) D-Fructose 6-phosphate <=> alpha-D-Glucose 6-phosphate. alpha-D-Glucose 6-phosphate <=> D-Fructose 6-phosphate (R13199, EC 5.3.1.9). Catalysed by glucose-6-phosphate isomerase: NITINOP_0912.
10) alpha-D-Glucose 6-phosphate <=> beta-D-Glucose 6-phosphate (R02739, EC 5.3.1.9). Catalysed by glucose-6-phosphate isomerase: NITINOP_0912.

[Valine/isoleucine biosynthesis, pyruvate => valine / 2-oxobutanoate => isoleucine (module M00019, complete in this genome)]
1) Pyruvate <=> (S)-2-Acetolactate. (S)-2-Acetolactate + CO2 <=> 2 Pyruvate (R00226, EC 2.2.1.6). Catalysed by acetolactate synthase I/II/III large subunit: ilvI (NITINOP_0105); acetolactate synthase I/III small subunit: ilvH (NITINOP_0104).
2) (S)-2-Acetolactate <=> 3-Hydroxy-3-methyl-2-oxobutanoic acid (R05071, EC 1.1.1.86). Catalysed by ketol-acid reductoisomerase: ilvC (NITINOP_0103).
3) 3-Hydroxy-3-methyl-2-oxobutanoic acid => (R)-2,3-Dihydroxy-3-methylbutanoate. (R)-2,3-Dihydroxy-3-methylbutanoate + NADP+ <=> 3-Hydroxy-3-methyl-2-oxobutanoic acid + NADPH + H+ (R04440, EC 1.1.1.86). Catalysed by ketol-acid reductoisomerase: ilvC.
  Alternative to steps 2-3: (S)-2-Acetolactate => (R)-2,3-Dihydroxy-3-methylbutanoate. (R)-2,3-Dihydroxy-3-methylbutanoate + NADP+ <=> (S)-2-Acetolactate + NADPH + H+ (R04439, EC 1.1.1.86). Catalysed by ketol-acid reductoisomerase: ilvC.
4) (R)-2,3-Dihydroxy-3-methylbutanoate <=> 3-Methyl-2-oxobutanoic acid. (R)-2,3-Dihydroxy-3-methylbutanoate <=> 3-Methyl-2-oxobutanoic acid + H2O (R04441, EC 4.2.1.9). Catalysed by dihydroxy-acid dehydratase: ilvD (NITINOP_2654).
5) 3-Methyl-2-oxobutanoic acid <=> L-Valine. L-Valine + 2-Oxoglutarate <=> 3-Methyl-2-oxobutanoic acid + L-Glutamate (R01214, EC 2.6.1.42). Catalysed by branched-chain amino acid aminotransferase: ilvE (NITINOP_1385), ilvE (NITINOP_3162).
6) New starting compound: 2-Oxobutanoate <=> (S)-2-Aceto-2-hydroxybutanoate. Pyruvate + 2-Oxobutanoate <=> (S)-2-Aceto-2-hydroxybutanoate + CO2 (R08648, EC 2.2.1.6). Catalysed by acetolactate synthase I/II/III large subunit: ilvI; acetolactate synthase I/III small subunit: ilvH.
7) (S)-2-Aceto-2-hydroxybutanoate <=> (R)-3-Hydroxy-3-methyl-2-oxopentanoate (R05069, EC 1.1.1.86). Catalysed by ketol-acid reductoisomerase: ilvC.
8) (R)-3-Hydroxy-3-methyl-2-oxopentanoate => (R)-2,3-Dihydroxy-3-methylpentanoate. (R)-2,3-Dihydroxy-3-methylpentanoate + NADP+ <=> (R)-3-Hydroxy-3-methyl-2-oxopentanoate + NADPH + H+ (R05068, EC 1.1.1.86). Catalysed by ketol-acid reductoisomerase: ilvC.
9) (R)-2,3-Dihydroxy-3-methylpentanoate <=> (S)-3-Methyl-2-oxopentanoic acid. (R)-2,3-Dihydroxy-3-methylpentanoate <=> (S)-3-Methyl-2-oxopentanoic acid + H2O (R05070, EC 4.2.1.9). Catalysed by dihydroxy-acid dehydratase: ilvD.
10) (S)-3-Methyl-2-oxopentanoic acid <=> L-Isoleucine. L-Isoleucine + 2-Oxoglutarate <=> (S)-3-Methyl-2-oxopentanoic acid + L-Glutamate (R02199, EC 2.6.1.42). Catalysed by branched-chain amino acid aminotransferase: ilvE.

[De novo purine biosynthesis, PRPP + glutamine => IMP (module M00048, complete in this genome)]
1) 5-Phospho-alpha-D-ribose 1-diphosphate + L-Glutamine <=> 5-Phosphoribosylamine. 5-Phosphoribosylamine + Diphosphate + L-Glutamate <=> L-Glutamine + 5-Phospho-alpha-D-ribose 1-diphosphate + H2O (R01072, EC 2.4.2.14). Catalysed by amidophosphoribosyltransferase: purF (NITINOP_1804).
2) 5-Phosphoribosylamine <=> 5'-Phosphoribosylglycinamide. ATP + 5-Phosphoribosylamine + Glycine <=> ADP + Orthophosphate + 5'-Phosphoribosylglycinamide (R04144, EC 6.3.4.13). Catalysed by phosphoribosylamine---glycine ligase: purD (NITINOP_2672).
3) 5'-Phosphoribosylglycinamide <=> 5'-Phosphoribosyl-N-formylglycinamide. 10-Formyltetrahydrofolate + 5'-Phosphoribosylglycinamide <=> Tetrahydrofolate + 5'-Phosphoribosyl-N-formylglycinamide (R04325, EC 2.1.2.2). Catalysed by phosphoribosylglycinamide formyltransferase 1: purN (NITINOP_2233).
4) 5'-Phosphoribosyl-N-formylglycinamide <=> 2-(Formamido)-N1-(5'-phosphoribosyl)acetamidine. ATP + 5'-Phosphoribosyl-N-formylglycinamide + L-Glutamine + H2O <=> ADP + Orthophosphate + 2-(Formamido)-N1-(5'-phosphoribosyl)acetamidine + L-Glutamate (R04463, EC 6.3.5.3). Catalysed by phosphoribosylformylglycinamidine synthase subunit PurS: NITINOP_1800; phosphoribosylformylglycinamidine synthase subunit PurQ / glutaminase: purQ (NITINOP_1801); phosphoribosylformylglycinamidine synthase subunit PurL: purL (NITINOP_1803).
5) 2-(Formamido)-N1-(5'-phosphoribosyl)acetamidine <=> Aminoimidazole ribotide. ATP + 2-(Formamido)-N1-(5'-phosphoribosyl)acetamidine <=> ADP + Orthophosphate + Aminoimidazole ribotide (R04208, EC 6.3.3.1). Catalysed by phosphoribosylformylglycinamidine cyclo-ligase: purM (NITINOP_2232).
6) Aminoimidazole ribotide <=> 5-Carboxyamino-1-(5-phospho-D-ribosyl)imidazole. ATP + Aminoimidazole ribotide + HCO3- <=> ADP + Orthophosphate + 5-Carboxyamino-1-(5-phospho-D-ribosyl)imidazole (R07404, EC 6.3.4.18). Catalysed by 5-(carboxyamino)imidazole ribonucleotide synthase: purK (NITINOP_0486).
7) 5-Carboxyamino-1-(5-phospho-D-ribosyl)imidazole <=> 1-(5-Phospho-D-ribosyl)-5-amino-4-imidazolecarboxylate (R07405, EC 5.4.99.18). Catalysed by 5-(carboxyamino)imidazole ribonucleotide mutase: purE (NITINOP_0487).
8) 1-(5-Phospho-D-ribosyl)-5-amino-4-imidazolecarboxylate <=> 1-(5'-Phosphoribosyl)-5-amino-4-(N-succinocarboxamide)-imidazole. ATP + 1-(5-Phospho-D-ribosyl)-5-amino-4-imidazolecarboxylate + L-Aspartate <=> ADP + Orthophosphate + 1-(5'-Phosphoribosyl)-5-amino-4-(N-succinocarboxamide)-imidazole (R04591, EC 6.3.2.6). Catalysed by phosphoribosylaminoimidazole-succinocarboxamide synthase: purC (NITINOP_1798).
9) 1-(5'-Phosphoribosyl)-5-amino-4-(N-succinocarboxamide)-imidazole <=> 1-(5'-Phosphoribosyl)-5-amino-4-imidazolecarboxamide. 1-(5'-Phosphoribosyl)-5-amino-4-(N-succinocarboxamide)-imidazole <=> Fumarate + 1-(5'-Phosphoribosyl)-5-amino-4-imidazolecarboxamide (R04559, EC 4.3.2.2). Catalysed by adenylosuccinate lyase: purB (NITINOP_1796).
10) 1-(5'-Phosphoribosyl)-5-amino-4-imidazolecarboxamide <=> 1-(5'-Phosphoribosyl)-5-formamido-4-imidazolecarboxamide. 10-Formyltetrahydrofolate + 1-(5'-Phosphoribosyl)-5-amino-4-imidazolecarboxamide <=> Tetrahydrofolate + 1-(5'-Phosphoribosyl)-5-formamido-4-imidazolecarboxamide (R04560, EC 2.1.2.3). Catalysed by phosphoribosylaminoimidazolecarboxamide formyltransferase / IMP cyclohydrolase: purH (NITINOP_2673).
11) 1-(5'-Phosphoribosyl)-5-formamido-4-imidazolecarboxamide <=> IMP. IMP + H2O <=> 1-(5'-Phosphoribosyl)-5-formamido-4-imidazolecarboxamide (R01127, EC 3.5.4.10). Catalysed by phosphoribosylaminoimidazolecarboxamide formyltransferase / IMP cyclohydrolase: purH.

[Glycolysis (Embden-Meyerhof pathway), glucose => pyruvate (module M00001, complete in this genome)]
1) alpha-D-Glucose <=> alpha-D-Glucose 6-phosphate. ATP + alpha-D-Glucose <=> ADP + alpha-D-Glucose 6-phosphate (R01786, EC 2.7.1.2). Catalysed by glucokinase: glk (NITINOP_0914).
2) alpha-D-Glucose 6-phosphate <=> D-Fructose 6-phosphate. Reaction R13199 (NITINOP_0912), as in step 9 of module M00004.
3) D-Fructose 6-phosphate <=> D-Fructose 1,6-bisphosphate. ATP + D-Fructose 6-phosphate <=> ADP + D-Fructose 1,6-bisphosphate (R00756, EC 2.7.1.11). Catalysed by ATP-dependent phosphofructokinase / diphosphate-dependent phosphofructokinase: pfkA (NITINOP_0538).
4) D-Fructose 1,6-bisphosphate <=> Glycerone phosphate + D-Glyceraldehyde 3-phosphate (R01068, EC 4.1.2.13). Catalysed by fructose-bisphosphate aldolase, class I: fbaB (NITINOP_3077).
5) Glycerone phosphate <=> D-Glyceraldehyde 3-phosphate. D-Glyceraldehyde 3-phosphate <=> Glycerone phosphate (R01015, EC 5.3.1.1). Catalysed by triosephosphate isomerase (TIM): tpiA (NITINOP_3159).
6) D-Glyceraldehyde 3-phosphate <=> 3-Phospho-D-glyceroyl phosphate. D-Glyceraldehyde 3-phosphate + Orthophosphate + NAD+ <=> 3-Phospho-D-glyceroyl phosphate + NADH + H+ (R01061, EC 1.2.1.12). Catalysed by glyceraldehyde 3-phosphate dehydrogenase (phosphorylating): gapA (NITINOP_3157).
7) 3-Phospho-D-glyceroyl phosphate <=> 3-Phospho-D-glycerate. ATP + 3-Phospho-D-glycerate <=> ADP + 3-Phospho-D-glyceroyl phosphate (R01512, EC 2.7.2.3). Catalysed by phosphoglycerate kinase: pgk (NITINOP_3158).
8) 3-Phospho-D-glycerate <=> 2-Phospho-D-glycerate. 2-Phospho-D-glycerate <=> 3-Phospho-D-glycerate (R01518, EC 5.4.2.11, 5.4.2.12). Catalysed by 2,3-bisphosphoglycerate-dependent phosphoglycerate mutase: gpmA (NITINOP_1254); 2,3-bisphosphoglycerate-independent phosphoglycerate mutase: apgM (NITINOP_0768).
9) 2-Phospho-D-glycerate <=> Phosphoenolpyruvate. 2-Phospho-D-glycerate <=> Phosphoenolpyruvate + H2O (R00658, EC 4.2.1.11). Catalysed by enolase 1/2/3: eno (NITINOP_2374).
10) Phosphoenolpyruvate <=> Pyruvate. ATP + Pyruvate <=> ADP + Phosphoenolpyruvate (R00200, EC 2.7.1.40). Catalysed by pyruvate kinase: pykA (NITINOP_2630).

[Lysine biosynthesis, DAP aminotransferase pathway, aspartate => lysine (module M00527, complete in this genome)]
1) L-Aspartate <=> 4-Phospho-L-aspartate. ATP + L-Aspartate <=> ADP + 4-Phospho-L-aspartate (R00480, EC 2.7.2.4). Catalysed by aspartate kinase: lysC (NITINOP_0767).
2) 4-Phospho-L-aspartate <=> L-Aspartate 4-semialdehyde. L-Aspartate 4-semialdehyde + Orthophosphate + NADP+ <=> 4-Phospho-L-aspartate + NADPH + H+ (R02291, EC 1.2.1.11). Catalysed by aspartate-semialdehyde dehydrogenase: asd (NITINOP_0096).
3) L-Aspartate 4-semialdehyde <=> (2S,4S)-4-Hydroxy-2,3,4,5-tetrahydrodipicolinate. L-Aspartate 4-semialdehyde + Pyruvate <=> (2S,4S)-4-Hydroxy-2,3,4,5-tetrahydrodipicolinate + H2O (R10147, EC 4.3.3.7). Catalysed by 4-hydroxy-tetrahydrodipicolinate synthase: dapA (NITINOP_1246).
4) (2S,4S)-4-Hydroxy-2,3,4,5-tetrahydrodipicolinate <=> 2,3,4,5-Tetrahydrodipicolinate. 2,3,4,5-Tetrahydrodipicolinate + NAD+ + H2O <=> (2S,4S)-4-Hydroxy-2,3,4,5-tetrahydrodipicolinate + NADH + H+ (R04198, EC 1.17.1.8). Catalysed by 4-hydroxy-tetrahydrodipicolinate reductase: dapB (NITINOP_1245). Alternatively: 2,3,4,5-Tetrahydrodipicolinate + NADP+ + H2O <=> (2S,4S)-4-Hydroxy-2,3,4,5-tetrahydrodipicolinate + NADPH + H+ (R04199, EC 1.17.1.8). Catalysed by 4-hydroxy-tetrahydrodipicolinate reductase: dapB.
5) 2,3,4,5-Tetrahydrodipicolinate <=> LL-2,6-Diaminoheptanedioate. LL-2,6-Diaminoheptanedioate + 2-Oxoglutarate <=> 2,3,4,5-Tetrahydrodipicolinate + L-Glutamate + H2O (R07613, EC 2.6.1.83). Catalysed by LL-diaminopimelate aminotransferase: dapL (NITINOP_1231).
6) LL-2,6-Diaminoheptanedioate <=> meso-2,6-Diaminoheptanedioate (R02735, EC 5.1.1.7). Catalysed by diaminopimelate epimerase: dapF (NITINOP_1362).
7) meso-2,6-Diaminoheptanedioate <=> L-Lysine. meso-2,6-Diaminoheptanedioate <=> L-Lysine + CO2 (R00451, EC 4.1.1.20). Catalysed by diaminopimelate decarboxylase: lysA (NITINOP_1247).

[Deoxyribonucleotide biosynthesis, ADP/GDP/CDP/UDP => dATP/dGTP/dCTP/dUTP (module M00053, complete in this genome)]
1) ADP <=> dADP. dADP + Thioredoxin disulfide + H2O <=> Thioredoxin + ADP (R02017, EC 1.17.4.1). Catalysed by ribonucleoside-diphosphate reductase alpha chain: NITINOP_0347, nrdZ (NITINOP_1994), nrdJ (NITINOP_2043); ribonucleoside-diphosphate reductase beta chain: NITINOP_0346.
2) dADP <=> dATP. ATP + dADP <=> ADP + dATP (R01137, EC 2.7.4.6). Catalysed by nucleoside-diphosphate kinase: ndk (NITINOP_2491).
3) New starting compound: GDP <=> dGDP. dGDP + Thioredoxin disulfide + H2O <=> GDP + Thioredoxin (R02019, EC 1.17.4.1). Catalysed by ribonucleoside-diphosphate reductase alpha chain: NITINOP_0347, nrdZ, nrdJ; ribonucleoside-diphosphate reductase beta chain: NITINOP_0346.
4) dGDP <=> dGTP. ATP + dGDP <=> ADP + dGTP (R01857, EC 2.7.4.6). Catalysed by nucleoside-diphosphate kinase: ndk.
5) New starting compound: CDP <=> dCDP. dCDP + Thioredoxin disulfide + H2O <=> Thioredoxin + CDP (R02024, EC 1.17.4.1). Catalysed by ribonucleoside-diphosphate reductase alpha chain: NITINOP_0347, nrdZ, nrdJ; ribonucleoside-diphosphate reductase beta chain: NITINOP_0346.
6) dCDP <=> dCTP. ATP + dCDP <=> ADP + dCTP (R02326, EC 2.7.4.6). Catalysed by nucleoside-diphosphate kinase: ndk.
7) New starting compound: UDP <=> dUDP. dUDP + Thioredoxin disulfide + H2O <=> Thioredoxin + UDP (R02018, EC 1.17.4.1). Catalysed by ribonucleoside-diphosphate reductase alpha chain: NITINOP_0347, nrdZ, nrdJ; ribonucleoside-diphosphate reductase beta chain: NITINOP_0346.
8) dUDP <=> dUTP. ATP + dUDP <=> ADP + dUTP (R02331, EC 2.7.4.6). Catalysed by nucleoside-diphosphate kinase: ndk.

[Citrate cycle, first carbon oxidation, oxaloacetate => 2-oxoglutarate (module M00010, complete in this genome)]
1) Oxaloacetate + Acetyl-CoA <=> Citrate. Citrate + CoA <=> Acetyl-CoA + H2O + Oxaloacetate (R00351, EC 2.3.3.1, 2.3.3.5). Catalysed by citrate synthase: gltA (NITINOP_2323); 2-methylcitrate synthase: gltA (NITINOP_2323), prpC (NITINOP_0934).
2) Citrate <=> Isocitrate. Citrate <=> cis-Aconitate + H2O (R01325, EC 4.2.1.3). Catalysed by aconitate hydratase: acnA (NITINOP_0226). Then: Isocitrate <=> cis-Aconitate + H2O (R01900, EC 4.2.1.3). Catalysed by aconitate hydratase: acnA. Alternatively: Citrate <=> Isocitrate (R01324, EC 4.2.1.3). Catalysed by aconitate hydratase: acnA.
3) Isocitrate <=> 2-Oxoglutarate. Isocitrate + NADP+ <=> Oxalosuccinate + NADPH + H+ (R01899, EC 1.1.1.42). Catalysed by isocitrate dehydrogenase: idh (NITINOP_0225). Then: Oxalosuccinate <=> 2-Oxoglutarate + CO2 (R00268, EC 1.1.1.42). Catalysed by isocitrate dehydrogenase: idh. Alternatively: Isocitrate + NADP+ <=> 2-Oxoglutarate + CO2 + NADPH + H+ (R00267, EC 1.1.1.42). Catalysed by isocitrate dehydrogenase: idh. Alternatively: Isocitrate + NAD+ <=> 2-Oxoglutarate + CO2 + NADH + H+ (R00709, EC 1.1.1.41). Catalysed by isocitrate dehydrogenase (NAD+): NITINOP_1478.

[PreQ1 biosynthesis, GTP => 7-Aminomethyl-7-deazaguanine (module M00988, complete in this genome)]
1) GTP <=> Formamidopyrimidine nucleoside triphosphate. GTP + H2O <=> Formamidopyrimidine nucleoside triphosphate (R00428, EC 3.5.4.16). Catalysed by GTP cyclohydrolase IA: folE (NITINOP_0974).
2) Formamidopyrimidine nucleoside triphosphate <=> 2,5-Diaminopyrimidine nucleoside triphosphate. Formamidopyrimidine nucleoside triphosphate + H2O <=> 2,5-Diaminopyrimidine nucleoside triphosphate + Formate (R05046, EC 3.5.4.16). Catalysed by GTP cyclohydrolase IA: folE.
3) 2,5-Diaminopyrimidine nucleoside triphosphate <=> 2,5-Diamino-6-(5'-triphosphoryl-3',4'-trihydroxy-2'-oxopentyl)-amino-4-oxopyrimidine (R05048, EC 3.5.4.16). Catalysed by GTP cyclohydrolase IA: folE.
4) 2,5-Diamino-6-(5'-triphosphoryl-3',4'-trihydroxy-2'-oxopentyl)-amino-4-oxopyrimidine <=> 7,8-Dihydroneopterin 3'-triphosphate. 7,8-Dihydroneopterin 3'-triphosphate + H2O <=> 2,5-Diamino-6-(5'-triphosphoryl-3',4'-trihydroxy-2'-oxopentyl)-amino-4-oxopyrimidine (R04639, EC 3.5.4.16). Catalysed by GTP cyclohydrolase IA: folE.
5) 7,8-Dihydroneopterin 3'-triphosphate <=> 6-Carboxy-5,6,7,8-tetrahydropterin. 7,8-Dihydroneopterin 3'-triphosphate + H2O <=> 6-Carboxy-5,6,7,8-tetrahydropterin + Acetaldehyde + Triphosphate (R09959, EC 4.1.2.50). Catalysed by 6-pyruvoyltetrahydropterin/6-carboxytetrahydropterin synthase: NITINOP_0531, pts (NITINOP_0975).
6) 6-Carboxy-5,6,7,8-tetrahydropterin <=> 7-Carboxy-7-carbaguanine. 6-Carboxy-5,6,7,8-tetrahydropterin <=> 7-Carboxy-7-carbaguanine + Ammonia (R10002, EC 4.3.99.3). Catalysed by 7-carboxy-7-deazaguanine synthase: queE (NITINOP_1098).
7) 7-Carboxy-7-carbaguanine <=> 7-Cyano-7-carbaguanine. 2 ATP + Ammonia + 7-Carboxy-7-carbaguanine <=> 2 AMP + 2 Diphosphate + 7-Cyano-7-carbaguanine (R09978, EC 6.3.4.20). Catalysed by 7-cyano-7-deazaguanine synthase: queC (NITINOP_3214).
8) 7-Cyano-7-carbaguanine <=> 7-Aminomethyl-7-carbaguanine. 7-Aminomethyl-7-carbaguanine + 2 NADP+ <=> 7-Cyano-7-carbaguanine + 2 NADPH + 2 H+ (R07605, EC 1.7.1.13). Catalysed by 7-cyano-7-deazaguanine reductase: queF (NITINOP_0245).

[UDP-MurNAc biosynthesis, Fru-6P => UDP-MurNAc (module M00995, complete in this genome)]
1) D-Fructose 6-phosphate <=> D-Glucosamine 6-phosphate. L-Glutamine + D-Fructose 6-phosphate <=> L-Glutamate + D-Glucosamine 6-phosphate (R00768, EC 2.6.1.16). Catalysed by glutamine---fructose-6-phosphate transaminase (isomerizing): glmS (NITINOP_2367).
2) D-Glucosamine 6-phosphate <=> alpha-D-Glucosamine 1-phosphate. alpha-D-Glucosamine 1-phosphate <=> D-Glucosamine 6-phosphate (R02060, EC 5.4.2.10). Catalysed by phosphoglucosamine mutase: glmM (NITINOP_2488).
3) alpha-D-Glucosamine 1-phosphate <=> N-Acetyl-alpha-D-glucosamine 1-phosphate. Acetyl-CoA + alpha-D-Glucosamine 1-phosphate <=> CoA + N-Acetyl-alpha-D-glucosamine 1-phosphate (R05332, EC 2.3.1.157). Catalysed by bifunctional UDP-N-acetylglucosamine pyrophosphorylase / glucosamine-1-phosphate N-acetyltransferase: glmU (NITINOP_2366).
4) N-Acetyl-alpha-D-glucosamine 1-phosphate <=> UDP-N-acetyl-alpha-D-glucosamine. UTP + N-Acetyl-alpha-D-glucosamine 1-phosphate <=> Diphosphate + UDP-N-acetyl-alpha-D-glucosamine (R00416, EC 2.7.7.23). Catalysed by bifunctional UDP-N-acetylglucosamine pyrophosphorylase / glucosamine-1-phosphate N-acetyltransferase: glmU.
5) UDP-N-acetyl-alpha-D-glucosamine <=> UDP-N-acetyl-3-(1-carboxyvinyl)-D-glucosamine. Phosphoenolpyruvate + UDP-N-acetyl-alpha-D-glucosamine <=> UDP-N-acetyl-3-(1-carboxyvinyl)-D-glucosamine + Orthophosphate (R00660, EC 2.5.1.7). Catalysed by UDP-N-acetylglucosamine 1-carboxyvinyltransferase: murA (NITINOP_0123).
6) UDP-N-acetyl-3-(1-carboxyvinyl)-D-glucosamine <=> UDP-N-acetylmuramate. UDP-N-acetylmuramate + NAD+ <=> UDP-N-acetyl-3-(1-carboxyvinyl)-D-glucosamine + NADH + H+ (R03191, EC 1.3.1.98). Catalysed by UDP-N-acetylmuramate dehydrogenase: murB (NITINOP_0294). Alternatively: UDP-N-acetylmuramate + NADP+ <=> UDP-N-acetyl-3-(1-carboxyvinyl)-D-glucosamine + NADPH + H+ (R03192, EC 1.3.1.98). Catalysed by UDP-N-acetylmuramate dehydrogenase: murB.

[Methylcitrate cycle (module M00982, complete in this genome)]
1) Oxaloacetate + Propanoyl-CoA <=> 2-Methylcitrate. 2-Methylcitrate + CoA <=> Propanoyl-CoA + Oxaloacetate + H2O (R00931, EC 2.3.3.5). Catalysed by 2-methylcitrate synthase: gltA, prpC.
2) 2-Methylcitrate <=> 2-Methyl-trans-aconitate. Reaction R11263. No gene is listed for this step.
3) 2-Methyl-trans-aconitate <=> (Z)-But-2-ene-1,2,3-tricarboxylate. Reaction R11264. No gene is listed for this step.
  Alternative to steps 2-3: 2-Methylcitrate <=> (Z)-But-2-ene-1,2,3-tricarboxylate. 2-Methylcitrate <=> (Z)-But-2-ene-1,2,3-tricarboxylate + H2O (R04424, EC 4.2.1.79). Catalysed by 2-methylcitrate dehydratase: prpD (NITINOP_0936).
4) (Z)-But-2-ene-1,2,3-tricarboxylate <=> (2S,3R)-3-Hydroxybutane-1,2,3-tricarboxylate. (2S,3R)-3-Hydroxybutane-1,2,3-tricarboxylate <=> (Z)-But-2-ene-1,2,3-tricarboxylate + H2O (R04425, EC 4.2.1.99). Catalysed by aconitate hydratase A / 2-methylisocitrate dehydratase: acnA.
5) (2S,3R)-3-Hydroxybutane-1,2,3-tricarboxylate <=> Succinate. (2S,3R)-3-Hydroxybutane-1,2,3-tricarboxylate <=> Pyruvate + Succinate (R00409, EC 4.1.3.30). Catalysed by methylisocitrate lyase: prpB (NITINOP_0935).
6) Succinate <=> Fumarate. Quinone + Succinate <=> Hydroquinone + Fumarate (R02164, EC 1.3.5.1). Catalysed by succinate dehydrogenase flavoprotein subunit: sdhA (NITINOP_1451); succinate dehydrogenase iron-sulfur subunit: sdhB (NITINOP_1452); succinate dehydrogenase cytochrome b subunit: sdhC (NITINOP_1450).
7) Fumarate <=> (S)-Malate. (S)-Malate <=> Fumarate + H2O (R01082, EC 4.2.1.2). Catalysed by fumarate hydratase, class II: fumC (NITINOP_2197).
8) (S)-Malate <=> Oxaloacetate. (S)-Malate + NAD+ <=> Oxaloacetate + NADH + H+ (R00342, EC 1.1.1.37). Catalysed by malate dehydrogenase: mdh (NITINOP_0980).
